Aminosugar metabolism in Escherichia coli KTE178
Subsystem of AGORA2 Escherichia coli KTE178, a genome-scale metabolic model of Escherichia coli KTE178, version 2.01. It holds 13 reactions and 13 genes.

1. N-Acetylneuraminate lyase (ACNML), EC 4.1.3.3
   N-acetylneuraminate -> N-acetyl-D-mannosamine + Pyruvate  (cytosol)
   Genes: A137_RS04730
   Rhea 23299; KEGG R01811; MetaNetX MNXR95296

2. N-Acetyl-D-Mannosamine Kinase (AMANK), EC 2.7.1.60
   N-acetyl-D-mannosamine + ATP -> N-acetyl-D-mannosamine 6-phosphate(2-) + ADP + H+  (cytosol)
   Genes: A137_RS04745
   Rhea 25256; KEGG R02705; MetaNetX MNXR95805

3. N-acetylmannosamine 6-phosphate epimerase (AMANAPEr), EC 5.1.3.9
   N-acetyl-D-mannosamine 6-phosphate(2-) <-> N-acetyl-D-glucosamine 6-phosphate(2-)  (cytosol)
   Genes: A137_RS04740
   MetaNetX MNXR81674

4. N-Acetylglucosamine-6-Phosphate Deacetylase (AGDC), EC 3.5.1.25
   N-acetyl-D-glucosamine 6-phosphate(2-) + H2O -> Acetate + D-Glucosamine 6-phosphate  (cytosol)
   Genes: A137_RS18770
   Rhea 22939; KEGG R02059; MetaNetX MNXR95528

5. Glucosamine-6-Phosphate Deaminase (G6PDA), EC 3.5.99.6
   D-Glucosamine 6-phosphate + H2O -> D-Fructose 6-phosphate + Ammonium  (cytosol)
   Genes: A137_RS18765
   Rhea 12175; KEGG R00765; MetaNetX MNXR99905

6. Glutamine-Fructose-6-Phosphate Transaminase (GF6PTA), EC 2.6.1.16
   D-Fructose 6-phosphate + L-glutamine -> D-Glucosamine 6-phosphate + L-glutamate  (cytosol)
   Genes: 1181726.3.4757.peg
   MetaNetX MNXR100107

7. UDP-N-acetyl-D-glucosamine 2-epimerase (Hydrolysis) (UAG2EMA), EC 3.2.1.183, 5.1.3.14, 5.1.3.7
   H2O + UDP-N-acetyl-alpha-D-glucosamine(2-) <-> N-acetyl-D-mannosamine + H+ + UDP  (cytosol)
   Genes: A137_RS01940
   KEGG R00414; MetaNetX MNXR105025

8. UDP-N-Acetylglucosamine Diphosphorylase (UAGDP), EC 2.7.7.23
   N-Acetyl-D-glucosamine 1-phosphate + H+ + UTP -> Diphosphate + UDP-N-acetyl-alpha-D-glucosamine(2-)  (cytosol)
   Genes: 1181726.3.4758_5_4.peg
   MetaNetX MNXR105033

9. UDP-N-acetylglucosamine 2-epimerase (UAG2E), EC 5.1.3.14
   UDP-N-acetyl-alpha-D-glucosamine(2-) <-> UDP-N-acetyl-D-mannosamine  (cytosol)
   Genes: A137_RS01940
   MetaNetX MNXR55976

10. UDP-N-acetyl-D-mannosamine oxidoreductase (UACMAMO), EC 1.1.1.336
   H2O + 2 NAD+ + UDP-N-acetyl-D-mannosamine -> 3 H+ + 2 NADH + UDP-N-acetyl-D-mannosaminouronate  (cytosol)
   Genes: A137_RS01935
   MetaNetX MNXR55975

11. UDP-N-Acetylglucosamine 4-Epimerase (UAG4E), EC 5.1.3.7
   UDP-N-acetyl-alpha-D-glucosamine(2-) <-> UDP-N-acetyl-D-galactosamine(2-)  (cytosol)
   Genes: A137_RS18360 or (A137_RS18360 or A137_RS06065)
   MetaNetX MNXR55978

12. UDP-N-acetylglucosamine acyltransferase (UAGAAT), EC 2.3.1.129
   (R)-3-Hydroxytetradecanoyl-[acyl-carrier protein] + UDP-N-acetyl-alpha-D-glucosamine(2-) <-> acyl carrier protein + UDP-3-O-(3-hydroxytetradecanoyl)-N-acetylglucosamine  (cytosol)
   Genes: A137_RS21015
   MetaNetX MNXR38095

13. UDP-N-acetylglucosamine 1-carboxyvinyltransferase (EC 2.5.1.7) (UAGCVT_r)
   Phosphoenolpyruvate + UDP-N-acetyl-alpha-D-glucosamine(2-) <-> phosphate + UDP-N-acetyl-3-O-(1-carboxyvinyl)-D-glucosamine  (cytosol)
   Genes: A137_RS04875
   MetaNetX MNXR55980

Genes: A137_RS04730, A137_RS18770, A137_RS04740, A137_RS04745, A137_RS18765, 1181726.3.4757.peg, A137_RS01935, A137_RS01940, A137_RS18360, A137_RS06065, A137_RS21015, A137_RS04875, 1181726.3.4758_5_4.peg